Amino sugar and nucleotide sugar metabolism in Lachnoclostridium phytofermentans ISDg
Subsystem of KBase model GCF_000018685.1, a genome-scale metabolic model of Lachnoclostridium phytofermentans ISDg. It holds 14 reactions and 18 genes.
The model file names no subsystems; reactions are grouped by the subsystem or pathway that their identifiers have in BiGG, VMH, KEGG or MetaCyc, so a group may be only a fragment of its pathway.

1. CTP:N-acetylneuraminate cytidylyltransferase, EC 2.7.7.43
   CTP + Neu5Ac -> PPi + H+ + CMP-N-acetylneuraminate  (cytosol)
   Genes: CPHY_RS19810
   KEGG R01117

2. N-Acetyl-D-glucosamine-6-phosphate amidohydrolase, EC 3.5.1.25
   H2O + N-Acetyl-D-glucosamine 6-phosphate <-> Acetate + D-Glucosamine phosphate  (cytosol)
   Genes: CPHY_RS18565
   KEGG R02059

3. D-glucosamine-6-phosphate aminohydrolase (ketol isomerizing), EC 3.5.99.6
   H2O + D-Glucosamine phosphate -> NH3 + D-fructose-6-phosphate  (cytosol)
   Genes: CPHY_RS18570 and CPHY_RS07920
   KEGG R00765

4. D-Glucosamine 1-phosphate 1,6-phosphomutase, EC 5.4.2.10
   D-Glucosamine1-phosphate <-> D-Glucosamine phosphate  (cytosol)
   Genes: CPHY_RS02110
   KEGG R02060

5. N-Acetyl-D-glucosamine 6-phosphate 2-epimerase, EC 5.1.3.9
   N-Acetyl-D-glucosamine 6-phosphate <-> N-Acetylmannosamine 6-phosphate  (cytosol)
   Genes: CPHY_RS18480
   KEGG R02087

6. UDP-N-acetylmuramate:NADP+ oxidoreductase, EC 1.1.1.158, 1.3.1.98
   NADP + UDP-MurNAc <-> NADPH + H+ + UDP-N-acetylglucosamine enolpyruvate  (cytosol)
   Genes: CPHY_RS01765
   KEGG R03192

7. Phosphoenolpyruvate:UDP-N-acetyl-D-glucosamine 1-carboxyvinyl-transferase, EC 2.5.1.7
   UDP-N-acetylglucosamine + Phosphoenolpyruvate <-> Phosphate + UDP-N-acetylglucosamine enolpyruvate  (cytosol)
   Genes: CPHY_RS12765 and CPHY_RS20070
   KEGG R00660

8. chitobiose N-acetylglucosaminohydrolase, EC 3.2.1.52
   H2O + Chitobiose -> 2 N-Acetyl-D-glucosamine  (cytosol)
   Genes: CPHY_RS05930 and CPHY_RS12055
   KEGG R00022

9. N-acetyl-D-glucosamine 2-epimerase, EC 2.7.1.59, 5.1.3.8
   N-Acetyl-D-glucosamine <-> N-Acetyl-D-mannosamine  (cytosol)
   Genes: CPHY_RS11695
   KEGG R01207

10. Acetyl-CoA:D-glucosamine-1-phosphate N-acetyltransferase, EC 2.3.1.157
   Acetyl-CoA + D-Glucosamine1-phosphate -> CoA + H+ + N-Acetyl-D-glucosamine1-phosphate  (cytosol)
   Genes: CPHY_RS16950
   KEGG R05332

11. UTP:N-acetyl-alpha-D-glucosamine-1-phosphate uridylyltransferase, EC 2.7.7.23
   UTP + N-Acetyl-D-glucosamine1-phosphate <-> PPi + UDP-N-acetylglucosamine  (cytosol)
   Genes: CPHY_RS16950 or CPHY_RS16220
   KEGG R00416

12. UDP-N-acetyl-D-glucosamine 2-epimerase, EC 3.2.1.183, 5.1.3.14
   H2O + UDP-N-acetylglucosamine -> UDP + N-Acetyl-D-mannosamine  (cytosol)
   Genes: CPHY_RS18160
   KEGG R00414

13. UDP-N-acetyl-D-glucosamine 4-epimerase, EC 5.1.3.2, 5.1.3.7
   UDP-N-acetylglucosamine <-> UDP-N-acetyl-D-galactosamine  (cytosol)
   Genes: CPHY_RS18180 and CPHY_RS03105 and CPHY_RS06140
   KEGG R00418

14. UDP-N-acetyl-D-glucosamine 2-epimerase, EC 5.1.3.14
   UDP-N-acetylglucosamine <-> UDP-N-acetyl-D-mannosamine  (cytosol)
   Genes: CPHY_RS18160
   KEGG R00420

Genes: CPHY_RS19810, CPHY_RS18160, CPHY_RS18180, CPHY_RS03105, CPHY_RS06140, CPHY_RS18565, CPHY_RS18570, CPHY_RS07920, CPHY_RS18480, CPHY_RS01765, CPHY_RS12765, CPHY_RS20070, CPHY_RS05930, CPHY_RS12055, CPHY_RS16950, CPHY_RS11695, CPHY_RS02110, CPHY_RS16220